SRR9222089.asm1 (Gibbons-Lab/2021_microbiome_course_data): Transport, ABC system
Organism: an organism or community that the file does not name
7 reactions and 7 genes.
The model file names no subsystems; reactions are grouped by the subsystem or pathway that their identifiers have in BiGG, VMH, KEGG or MetaCyc, so a group may be only a fragment of its pathway.

- 4-Aminobutanoate [periplasm] + ATP [cytosol] + H2O [cytosol] => 4-Aminobutanoate [cytosol] + ADP [cytosol] + H+ [cytosol] + Phosphate [cytosol]. GABA transport via ABC system  periplasm, encoded by k141_530_67 and k141_530_69.
- L-alanine-L-glutamate [periplasm] + ATP [cytosol] + H2O [cytosol] => L-alanine-L-glutamate [cytosol] + ADP [cytosol] + H+ [cytosol] + Phosphate [cytosol]. L Alaninylglutamate  LalaLglu  transport via ABC system  periplasm, encoded by k141_505_1.
- ATP [cytosol] + L-Carnosine [periplasm] + H2O [cytosol] => ADP [cytosol] + L-Carnosine [cytosol] + H+ [cytosol] + Phosphate [cytosol]. Carnosine transport via ABC system  periplasm, encoded by k141_505_1.
- ATP [cytosol] + H2O [cytosol] + Phenylacetaldehyde [periplasm] => ADP [cytosol] + H+ [cytosol] + Phenylacetaldehyde [cytosol] + Phosphate [cytosol]. Phenylacetaldehyde transport via ABC system  periplasm, encoded by k141_500_119.
- ATP [cytosol] + H2O [cytosol] + Phenethylamine [periplasm] => ADP [cytosol] + H+ [cytosol] + Phenethylamine [cytosol] + Phosphate [cytosol]. Phenyl ethylamine transport via ABC system  periplasm, encoded by k141_500_119.
- ATP [cytosol] + H2O [cytosol] + Siroheme [periplasm] => ADP [cytosol] + H+ [cytosol] + Phosphate [cytosol] + Siroheme [cytosol]. Siroheme transport via ABC system  periplasm to cytosol, encoded by k141_589_142 and k141_90_209.
- ATP [cytosol] + H2O [cytosol] + Urea [periplasm] => ADP [cytosol] + H+ [cytosol] + Phosphate [cytosol] + Urea [cytosol]. Urea transport via ABC system (periplasm), encoded by k141_293_2.

Genes: k141_530_67, k141_530_69, k141_505_1, k141_500_119, k141_589_142, k141_90_209, k141_293_2